1,5-anhydrofructose degradation in an organism or community that the file does not name
Subsystem of 380_genome (pavan-kumar-s/community_modelling), a genome-scale metabolic model of an organism or community that the file does not name. It holds 4 reactions and 1 gene.

reaction | equation | compartment | EC | gene rule | PMID
D-glucose-6-phosphate aldose-ketose-isomerase | D-glucose-6-phosphate <-> D-fructose-6-phosphate | cytosol | 5.3.1.9 | NODE_2_126438_125131 | -
beta-D-Glucose 6-phosphate ketol-isomerase | beta-D-Glucose 6-phosphate <-> D-fructose-6-phosphate | cytosol | 5.3.1.9 | NODE_2_126438_125131 | -
alpha-D-Glucose 6-phosphate ketol-isomerase | D-glucose-6-phosphate <-> beta-D-Glucose 6-phosphate | cytosol | 5.3.1.9 | NODE_2_126438_125131 | -
alpha-D-Glucose 6-phosphate ketol-isomerase | 6-O-phosphonato-alpha-D-glucopyranose <-> 6-O-phosphonato-beta-D-fructofuranose | cytosol | 5.3.1.9 | NODE_2_126438_125131 | -